One subsystem of Path2Models BMID000000141873, a genome-scale metabolic model of Staphylococcus aureus subsp. aureus M013: 28 reactions and 30 genes.
The model assigns no subsystems; reactions are grouped by the KEGG pathway of their KEGG reaction, so a group may be only a fragment of its pathway. Arrows are two-way because the pipeline did not curate directions.

- H(+) + diphosphate(3-) + UDP-D-glucose(2-) ⇌ H(+) + UTP (3-) + alpha-D-glucose 1-phosphate(2-) in the intracellular. UTP:alpha-D-glucose-1-phosphate uridylyltransferase (EC 2.7.7.9), encoded by M013TW_2466.
- alpha-D-glucose 6-phosphate(2-) ⇌ alpha-D-glucose 1-phosphate(2-) in the intracellular. alpha-D-Glucose 1-phosphate 1,6-phosphomutase (EC 5.4.2.10, 5.4.2.2, 5.4.2.5, 5.4.2.6, 5.4.2.8), encoded by M013TW_2456.
- H(+) + diphosphate(3-) + UDP-N-acetyl-alpha-D-glucosamine(2-) ⇌ H(+) + UTP (3-) + N-acetyl-alpha-D-glucosamine 1-phosphate(2-) in the intracellular. UTP:N-acetyl-alpha-D-glucosamine-1-phosphate uridylyltransferase (EC 2.7.7.23), encoded by M013TW_0471.
- H(+) + CoA + N-acetyl-alpha-D-glucosamine 1-phosphate(2-) ⇌ acetyl-CoA(4-) + alpha-D-glucosamine 1-phosphate(1-) in the intracellular. Acetyl-CoA:D-glucosamine-1-phosphate N-acetyltransferase (EC 2.3.1.157), encoded by M013TW_0471.
- H(+) + CoA + N-acetyl-D-glucosamine 6-phosphate ⇌ acetyl-CoA(4-) + 2-ammonio-2-deoxy-D-glucopyranose 6-phosphate(1-) in the intracellular. acetyl-CoA:D-glucosamine-6-phosphate N-acetyltransferase (EC 2.3.1.4), encoded by M013TW_0687.
- L-glutamine zwitterion + beta-D-fructofuranose 6-phosphate(2-) ⇌ 2-ammonio-2-deoxy-D-glucopyranose 6-phosphate(1-) + L-glutamate in the intracellular. L-glutamine:D-fructose-6-phosphate isomerase (deaminating) (EC 2.6.1.16), encoded by M013TW_2113 or M013TW_0557 or M013TW_2165.
- H2O + 2-ammonio-2-deoxy-D-glucopyranose 6-phosphate(1-) ⇌ NH4(+) + beta-D-fructofuranose 6-phosphate(2-) in the intracellular. D-glucosamine-6-phosphate aminohydrolase (ketol isomerizing) (EC 3.5.99.6), encoded by M013TW_0557 or M013TW_2165 or M013TW_2113.
- beta-D-fructofuranose 6-phosphate(2-) ⇌ alpha-D-glucose 6-phosphate(2-) in the intracellular. alpha-D-Glucose 6-phosphate ketol-isomerase (EC 5.3.1.9), encoded by M013TW_0881.
- 2 H(+) + alpha-D-glucose 6-phosphate(2-) + Protein histidine ⇌ D-glucopyranose + Protein N(pi)-phospho-L-histidine in the intracellular. Protein-N(pai)-phosphohistidine:sugar N(pai)-phosphotransferase (EC 2.7.1.69), encoded by M013TW_0222 or M013TW_1368.
- 2 H(+) + N-acetyl-beta-muramate 6-phosphate + Protein histidine ⇌ N-acetylmuramate + Protein N(pi)-phospho-L-histidine in the intracellular. Protein-N(pai)-phosphohistidine:sugar N(pai)-phosphotransferase (EC 2.7.1.69), encoded by M013TW_1368.
- 2 H(+) + 2-ammonio-2-deoxy-D-glucopyranose 6-phosphate(1-) + Protein histidine ⇌ 2-ammonio-2-deoxy-D-glucopyranose + Protein N(pi)-phospho-L-histidine in the intracellular. Protein-N(pai)-phosphohistidine:sugar N(pai)-phosphotransferase (EC 2.7.1.69), encoded by M013TW_0177 or M013TW_2510.
- 2 H(+) + N-acetyl-D-glucosamine 6-phosphate + Protein histidine ⇌ N-acetyl-D-glucosamine + Protein N(pi)-phospho-L-histidine in the intracellular. Protein-N(pai)-phosphohistidine:sugar N(pai)-phosphotransferase (EC 2.7.1.69), encoded by M013TW_1740.
- H(+) + alpha-D-glucose 6-phosphate(2-) + ADP ⇌ ATP + alpha-D-glucose in the intracellular. ATP:alpha-D-glucose 6-phosphotransferase (EC 2.7.1.1, 2.7.1.2), encoded by M013TW_1562.
- an oligophosphate + alpha-D-glucose ⇌ an oligophosphate + alpha-D-glucose 6-phosphate(2-) in the intracellular. Polyphosphate:D-glucose 6-phosphotransferase (EC 2.7.1.63), encoded by M013TW_1562.
- H(+) + ADP + beta-D-fructofuranose 6-phosphate(2-) ⇌ beta-D-fructofuranose + ATP in the intracellular. ATP:D-fructose 6-phosphotransferase (EC 2.7.1.1, 2.7.1.4), encoded by M013TW_1992.
- beta-D-fructofuranose 6-phosphate(2-) ⇌ D-mannopyranose 6-phosphate(2-) in the intracellular. D-mannose-6-phosphate aldose-ketose-isomerase (EC 5.3.1.8), encoded by M013TW_2103 or M013TW_2623.
- H2O + N-acetyl-D-glucosamine 6-phosphate ⇌ acetate + 2-ammonio-2-deoxy-D-glucopyranose 6-phosphate(1-) in the intracellular. N-Acetyl-D-glucosamine-6-phosphate amidohydrolase (EC 3.5.1.25), encoded by M013TW_0687.
- alpha-D-glucosamine 1-phosphate(1-) ⇌ 2-ammonio-2-deoxy-D-glucopyranose 6-phosphate(1-) in the intracellular. D-Glucosamine 1-phosphate 1,6-phosphomutase (EC 5.4.2.10, 5.4.2.2), encoded by M013TW_2119.
- UDP-D-glucose(2-) ⇌ UDP-alpha-D-galactose in the intracellular. UDP-glucose 4-epimerase (EC 5.1.3.2), encoded by M013TW_0118 or M013TW_0152.
- H2O + UDP-N-acetyl-alpha-D-glucosamine(2-) ⇌ H(+) + UDP + N-acetyl-alpha-D-mannosamine in the intracellular. UDP-N-acetyl-D-glucosamine 2-epimerase (EC 3.2.1.-, 3.2.1.183, 5.1.3.14), encoded by M013TW_0145 or M013TW_0154 or M013TW_2070.
- pyruvate + N-acetyl-alpha-D-mannosamine ⇌ N-acetylneuraminate in the intracellular. D-Mannitol:NAD+ 2-oxidoreductase (EC 4.1.3.3), encoded by M013TW_0296.
- UDP-N-acetyl-alpha-D-glucosamine(2-) ⇌ UDP-N-acetyl-alpha-D-mannosamine in the intracellular. UDP-N-acetyl-D-glucosamine 2-epimerase (EC 5.1.3.14), encoded by M013TW_0145 or M013TW_0154 or M013TW_2070.
- H2O + 2 NAD(+) + UDP-N-acetyl-alpha-D-mannosamine ⇌ 3 H(+) + 2 NADH(2-) + UDP-N-acetyl-alpha-D-mannosaminouronate in the intracellular. UDP-N-acetyl-D-mannosamine:NAD+ 1-oxidoreductase (EC 1.1.1.336), encoded by M013TW_0153.
- H(+) + NADH(2-) + UDP-N-acetyl-3-O-(1-carboxylatovinyl)-alpha-D-glucosamine ⇌ UDP-N-acetyl-alpha-D-muramate + NAD(+) in the intracellular. UDP-N-acetylmuramate:NADP+ oxidoreductase (EC 1.1.1.158), encoded by M013TW_0723.
- H(+) + UDP-N-acetyl-3-O-(1-carboxylatovinyl)-alpha-D-glucosamine + NADPH ⇌ NADP(+) + UDP-N-acetyl-alpha-D-muramate in the intracellular. UDP-N-acetylmuramate:NADP+ oxidoreductase (EC 1.1.1.158), encoded by M013TW_0723.
- UDP-N-acetyl-alpha-D-glucosamine(2-) + phosphoenolpyruvate ⇌ UDP-N-acetyl-3-O-(1-carboxylatovinyl)-alpha-D-glucosamine + phosphate in the intracellular. Phosphoenolpyruvate:UDP-N-acetyl-D-glucosamine 1-carboxyvinyl-transferase (EC 2.5.1.7), encoded by M013TW_2059 or M013TW_2083.
- N-acetyl-D-glucosamine 6-phosphate ⇌ N-acetyl-D-mannosamine-6-phosphate in the intracellular. N-Acetyl-D-glucosamine 6-phosphate 2-epimerase (EC 5.1.3.9), encoded by M013TW_0299.
- (R)-lactate + N-acetyl-D-glucosamine 6-phosphate ⇌ N-acetyl-beta-muramate 6-phosphate + H2O in the intracellular. N-acetylmuramate 6-phosphate hydro-lyase (N-acetyl-D-glucosamine 6-phosphate forming) (EC 4.2.1.126), encoded by M013TW_0179.

Genes: M013TW_0222, M013TW_1368, M013TW_0881, M013TW_2456, M013TW_1562, M013TW_2466, M013TW_1992, M013TW_2103, M013TW_2623, M013TW_0118, M013TW_0152, M013TW_2113, M013TW_0557, M013TW_2165, M013TW_0471, M013TW_0145, M013TW_0154, M013TW_2070, M013TW_0687, M013TW_2119, M013TW_0153, M013TW_2059, M013TW_2083, M013TW_0723, M013TW_0299, M013TW_0179, M013TW_0296, M013TW_0177, M013TW_2510, M013TW_1740

Subsystem: Amino sugar and nucleotide sugar metabolism